A KEGG organism pathway
Organism: Lacticaseibacillus rhamnosus Lc 705 (Prokaryotes > Bacteria > Bacilli > Lacticaseibacillus)
Genes are placed on KEGG's reference pathway by orthology. The organism may not use every step.

Reactions
O-Phospho-4-hydroxy-L-threonine => 4-Hydroxy-L-threonine. O-Phospho-4-hydroxy-L-threonine + H2O <=> 4-Hydroxy-L-threonine + Orthophosphate (R05086, EC 4.2.3.1). Catalysed by threonine synthase: thrC (LC705_02161).
Pyridoxal => Pyridoxal phosphate. ATP + Pyridoxal <=> ADP + Pyridoxal phosphate (R00174, EC 2.7.1.35). Catalysed by pyridoxine kinase: pdxK (LC705_00572).
Pyridoxine => Pyridoxine phosphate. ATP + Pyridoxine <=> ADP + Pyridoxine phosphate (R01909, EC 2.7.1.35). Catalysed by pyridoxine kinase: pdxK.
Pyridoxamine => Pyridoxamine phosphate. ATP + Pyridoxamine <=> ADP + Pyridoxamine phosphate (R02493, EC 2.7.1.35). Catalysed by pyridoxine kinase: pdxK.

This pathway is Vitamin B6 metabolism - Lacticaseibacillus rhamnosus Lc 705.
KEGG pathway lrl00750
Class: Metabolism > Metabolism of cofactors and vitamins
